A KEGG organism pathway
Organism: Leclercia sp. LSNIH3 (Prokaryotes > Bacteria > Enterobacteria > Leclercia)
The steps and any description are KEGG's general ones. This genome's genes are matched to them by orthology.

[Reactions]
* Geraniol => Geranial. Geraniol + NADP+ <=> Geranial + NADPH + H+ (R03581, EC 1.1.1.183). Catalysed by alcohol/geraniol dehydrogenase (NADP+): C3F35_14455.
* 7-Methyl-3-oxo-6-octenoyl-CoA => 5-Methylhex-4-enoyl-CoA. 7-Methyl-3-oxo-6-octenoyl-CoA + CoA <=> 5-Methylhex-4-enoyl-CoA + Acetyl-CoA (R08091, EC 2.3.1.16). Catalysed by acetyl-CoA acyltransferase: fadA (C3F35_12910), fadI (C3F35_18740).
* (2E)-5-Methylhexa-2,4-dienoyl-CoA => 3-Hydroxy-5-methylhex-4-enoyl-CoA. (2E)-5-Methylhexa-2,4-dienoyl-CoA + H2O <=> 3-Hydroxy-5-methylhex-4-enoyl-CoA (R08093, EC 4.2.1.17). Catalysed by enoyl-CoA hydratase: C3F35_22330; 3-hydroxyacyl-CoA dehydrogenase / enoyl-CoA hydratase / 3-hydroxybutyryl-CoA epimerase: fadJ (C3F35_18745); 3-hydroxyacyl-CoA dehydrogenase / enoyl-CoA hydratase / 3-hydroxybutyryl-CoA epimerase / enoyl-CoA isomerase: fadB (C3F35_12915).
* 3-Hydroxy-5-methylhex-4-enoyl-CoA => 5-Methyl-3-oxo-4-hexenoyl-CoA. 3-Hydroxy-5-methylhex-4-enoyl-CoA + NAD+ <=> 5-Methyl-3-oxo-4-hexenoyl-CoA + NADH + H+ (R08094, EC 1.1.1.35). Catalysed by 3-hydroxyacyl-CoA dehydrogenase / enoyl-CoA hydratase / 3-hydroxybutyryl-CoA epimerase: fadJ; 3-hydroxyacyl-CoA dehydrogenase / enoyl-CoA hydratase / 3-hydroxybutyryl-CoA epimerase / enoyl-CoA isomerase: fadB.
* 5-Methyl-3-oxo-4-hexenoyl-CoA => 3-Methylcrotonyl-CoA. 5-Methyl-3-oxo-4-hexenoyl-CoA + CoA <=> 3-Methylcrotonyl-CoA + Acetyl-CoA (R08095, EC 2.3.1.16). Catalysed by acetyl-CoA acyltransferase: fadA, fadI.
* cis-2-Methyl-5-isopropylhexa-2,5-dienoyl-CoA => 3-Hydroxy-2,6-dimethyl-5-methylene-heptanoyl-CoA. cis-2-Methyl-5-isopropylhexa-2,5-dienoyl-CoA + H2O <=> 3-Hydroxy-2,6-dimethyl-5-methylene-heptanoyl-CoA (R06411, EC 4.2.1.17). Catalysed by enoyl-CoA hydratase: C3F35_22330; 3-hydroxyacyl-CoA dehydrogenase / enoyl-CoA hydratase / 3-hydroxybutyryl-CoA epimerase: fadJ; 3-hydroxyacyl-CoA dehydrogenase / enoyl-CoA hydratase / 3-hydroxybutyryl-CoA epimerase / enoyl-CoA isomerase: fadB.
* trans-2-Methyl-5-isopropylhexa-2,5-dienoyl-CoA => 3-Hydroxy-2,6-dimethyl-5-methylene-heptanoyl-CoA. trans-2-Methyl-5-isopropylhexa-2,5-dienoyl-CoA + H2O <=> 3-Hydroxy-2,6-dimethyl-5-methylene-heptanoyl-CoA (R06412, EC 4.2.1.17). Catalysed by enoyl-CoA hydratase: C3F35_22330; 3-hydroxyacyl-CoA dehydrogenase / enoyl-CoA hydratase / 3-hydroxybutyryl-CoA epimerase: fadJ; 3-hydroxyacyl-CoA dehydrogenase / enoyl-CoA hydratase / 3-hydroxybutyryl-CoA epimerase / enoyl-CoA isomerase: fadB.
* Nerol => cis-Citral. Nerol + NADP+ <=> cis-Citral + NADPH + H+ (R08083, EC 1.1.1.183). Catalysed by alcohol/geraniol dehydrogenase (NADP+): C3F35_14455.

This pathway is Pinene, camphor and geraniol degradation - Leclercia sp. LSNIH3.
KEGG pathway leh00907
Class: Metabolism > Metabolism of terpenoids and polyketides
